draft (petemeng/metagenomics-best-practices): Fatty Acid Degradation
Organism: an organism or community that the file does not name
3 reactions and 1 gene.
The model file names no subsystems; reactions are grouped by the subsystem or pathway that their identifiers have in BiGG, VMH, KEGG or MetaCyc, so a group may be only a fragment of its pathway.

reaction | equation | compartment | EC | gene rule | PMID
Acyl-CoA dehydrogenase (hexanoyl-CoA) | H+ + Trans-Hex-2-enoyl-CoA + NADH <=> Hexanoyl-CoA (n-C6:0CoA) + NAD+ | cytosol | 1.3.1.44 | TRUNC_070__k141_30242_3 | -
Acyl-CoA dehydrogenase (octanoyl-CoA) | NAD+ + Octanoyl-CoA (n-C8:0CoA) <=> H+ + NADH + Trans-Oct-2-enoyl-CoA | cytosol | 1.3.99.3 | TRUNC_070__k141_30242_3 | -
Acyl-CoA dehydrogenase (tetradecanoyl-CoA) | NAD+ + Tetradecanoyl-CoA (n-C14:0CoA) <=> H+ + NADH + Trans-Tetradec-2-enoyl-CoA | cytosol | 1.3.99.3 | TRUNC_070__k141_30242_3 | -